phytosterol biosynthesis (plants) in an organism or community that the file does not name
Subsystem of B_producta (DriesClose/Validation-PaRMMoSaHN), a genome-scale metabolic model of an organism or community that the file does not name. It holds 4 reactions and 3 genes.

- S-Adenosyl-L-methionine + Zymosterol => H+ + S-Adenosyl-homocysteine + Fecosterol in the cytosol. S-Adenosyl-L-methionine:zymosterol C-methyltransferase (EC 2.1.1.41), encoded by OCPOBL_00305.
- H+ + NADPH + 5,7,22,24(28)-Ergostatetraenol => NADP + Ergosterol in the cytosol. ergosterol:NADP+ Delta24(24(1))-oxidoreductase (EC 1.3.1.71), encoded by OCPOBL_15855.
- 3 H+ + 3 O2 + 3 NADPH + Methostenol => 4 H2O + CO2 + 3 NADP + Lathosterol in the cytosol. rxn06655 (EC 1.1.1.170), encoded by OCPOBL_06040.
- S-Adenosyl-L-methionine + Cycloartenol => H+ + S-Adenosyl-homocysteine + 24-Methylenecycloartanol in the cytosol. rxn07312 (EC 2.1.1.41), encoded by OCPOBL_00305.

Genes: OCPOBL_00305, OCPOBL_15855, OCPOBL_06040